AGORA2 Streptococcus agalactiae FSL S3 137: Glycine, serine, alanine, and threonine metabolism
Organism: Streptococcus agalactiae FSL S3 137
16 reactions and 17 genes.

1. O3-Acetyl-L-serine acetate-lyase (adding 3,4-dihydroxypyridin-1-yl) (ALSAR)
   3,4-Dihydroxypyridine + O-Acetyl-L-serine ⇌ 3-(3,4-Dihydroxypyridin-1-yl)-L-alanine + Acetate + 2 proton  (cytosol)
   Genes: WP_000262516.1 or SAG0043_RS120520

2. aspartate kinase, irreversible (ASPKi)
   L-aspartate + ATP → 4-Phospho-L-aspartate + ADP  (cytosol)
   Genes: 1154801.3.516.peg

3. aspartate-semialdehyde dehydrogenase (ASAD), EC 1.2.1.11
   L-Aspartate 4-semialdehyde + Nicotinamide adenine dinucleotide phosphate + hydrogenphosphate ⇌ 4-Phospho-L-aspartate + proton + Nicotinamide adenine dinucleotide phosphate - reduced  (cytosol)
   Genes: 1154801.3.183_2.peg

4. choline dehydrogenase (CHOLD), EC 1.1.1.-, 1.1.1.1
   Choline + Nicotinamide adenine dinucleotide → betaine aldehyde + proton + Nicotinamide adenine dinucleotide - reduced  (cytosol)
   Genes: QOR44_RS07990 or SAG0043_RS118525 or SAG0043_RS118520

5. glycine cleavage complex (GCCb), EC 2.1.2.10
   S-Aminomethyldihydrolipoylprotein + 5,6,7,8-Tetrahydrofolate → Dihydrolipolprotein + 5,10-Methylenetetrahydrofolate + Ammonium  (cytosol)
   Genes: WP_000685111.1 or SAG0043_RS118650

6. Glycine Hydroxymethyltransferase, Reversible (GHMT2r), EC 2.1.2.1
   L-serine + 5,6,7,8-Tetrahydrofolate ⇌ Glycine + Water + 5,10-Methylenetetrahydrofolate  (cytosol)
   Genes: 1154801.3.164.peg

7. Threonine Aldolase (THRAr), EC 4.1.2.5
   L-threonine ⇌ Acetaldehyde + Glycine  (cytosol)
   Genes: 1154801.3.1393.peg

8. glycerate dehydrogenase (GLYD), EC 1.1.1.29
   proton + 3-hydroxypyruvate + Nicotinamide adenine dinucleotide - reduced ⇌ D-glycerate + Nicotinamide adenine dinucleotide  (cytosol)
   Genes: SAG0043_RS114380 or SAG0043_RS114380 or SAG0043_RS114380

9. Glycerate dehydrogenase (NADP) (GLYDy), EC 1.1.1.79, 1.1.1.81
   proton + 3-hydroxypyruvate + Nicotinamide adenine dinucleotide phosphate - reduced ⇌ D-glycerate + Nicotinamide adenine dinucleotide phosphate  (cytosol)
   Genes: SAG0043_RS114380 or SAG0043_RS114380

10. homoserine dehydrogenase (NADH) (HSDx), EC 1.1.1.3
   L-homoserine + Nicotinamide adenine dinucleotide ⇌ L-Aspartate 4-semialdehyde + proton + Nicotinamide adenine dinucleotide - reduced  (cytosol)
   Genes: 1154801.3.119.peg

11. homoserine dehydrogenase (NADPH) (HSDy), EC 1.1.1.3
   L-homoserine + Nicotinamide adenine dinucleotide phosphate ⇌ L-Aspartate 4-semialdehyde + proton + Nicotinamide adenine dinucleotide phosphate - reduced  (cytosol)
   Genes: 1154801.3.119.peg

12. homoserine kinase (HSK), EC 2.7.1.39
   ATP + L-homoserine → ADP + proton + O-phosphonato-L-homoserine(2-)  (cytosol)
   Genes: 1154801.3.120_6.peg

13. Threonine Synthase (THRS), EC 4.2.3.1
   Water + O-phosphonato-L-homoserine(2-) → hydrogenphosphate + L-threonine  (cytosol)
   Genes: 1154801.3.485.peg

14. L-Threonine Deaminase (THRD_L), EC 4.3.1.19
   L-threonine → 2-Oxobutanoate + Ammonium  (cytosol)

15. Phosphoserine Transaminase (PSERT), EC 2.6.1.52
   3-phosphonatooxypyruvate(3-) + L-glutamate → 2-Oxoglutarate + O-Phospho-L-serine  (cytosol)
   Genes: 1154801.3.1967_2.peg

16. Phosphoserine Phosphatase (L-Serine) (PSP_L), EC 3.1.3.3
   Water + O-Phospho-L-serine → hydrogenphosphate + L-serine  (cytosol)
   Genes: 1154801.3.1598_4.peg